Reactions with no subsystem in an organism or community that the file does not name (part 1 of 3)
Subsystem of Model Exported from COBRA Toolbox (emilpaulitz/PCM), a genome-scale metabolic model of an organism or community that the file does not name. It holds 685 reactions and 470 genes.

1. 5-methyltetrahydrofolate:NADP+ oxidoreductase
   NADP+ + 5-Methyltetrahydrofolate → NADPH + 3 H+, proton + 5,10-Methylenetetrahydrofolate  (chloroplast)
   Note: Evidence and GPR from Uniprot or BRENDA

2. glutathione:NAD+ oxidoreductase (reversible), EC 1.8.1.7
   NADH + H+, proton + Glutathione disulfide → 2 Glutathione + NAD+  (chloroplast)
   Genes: ATBla_1_3G50220

3. glutathione:NAD+ oxidoreductase, EC 1.8.1.7
   2 Glutathione + NAD+ → NADH + H+, proton + Glutathione disulfide  (chloroplast)
   Genes: ATBla_1_3G50220

4. ADP aminohydrolase
   H2O, water + Adenosine 5-diphosphate + 4 H+, proton → IDP + Ammonia  (chloroplast)
   Note: Evidence and GPR from Uniprot or BRENDA

5. ITP:pyruvate 2-O-phosphotransferase, EC 2.7.1.40
   Phosphoenolpyruvate + 2 H+, proton + IDP → Pyruvate + ITP  (chloroplast)
   Genes: ATBla_1_1G38960 and ATBla_1_3G32200

6. D-alanine:2-oxoglutarate aminotransferase (reversible)
   Pyruvate + D-Glutamate → alpha-Ketoglutarate, 2-Oxoglutarate + H+, proton + D-Alanine  (chloroplast)
   Genes: ATBla_1_5G56570
   Note: Imported from aragem model, gpr from Uniprot

7. D-alanine:2-oxoglutarate aminotransferase
   alpha-Ketoglutarate, 2-Oxoglutarate + H+, proton + D-Alanine → Pyruvate + D-Glutamate  (chloroplast)
   Genes: ATBla_1_5G56570
   Note: Imported from aragem model, gpr from Uniprot

8. pyruvate:[dihydrolipoyllysine-residue acetyltransferase]-lipoyllysine 2-oxidoreductase (decarboxylating, acceptor-acetylating), EC 1.2.4.1
   Pyruvate + H+, proton + Enzyme N6-(lipoyl)lysine → (R)-N6-(S8-acetyldihydrolipoyl)-L-lysine residue + CO2, carbon dioxide  (chloroplast)
   Genes: ATBla_1_1G10080

9. pyruvate:[dihydrolipoyllysine-residue acetyltransferase]-lipoyllysine 2-oxidoreductase (decarboxylating, acceptor-acetylating), EC 1.2.4.1
   Pyruvate + H+, proton + Enzyme N6-(lipoyl)lysine → (R)-N6-(S8-acetyldihydrolipoyl)-L-lysine residue + CO2, carbon dioxide  (chloroplast)
   Genes: ATBla_1_1G36830

10. pyruvate:[dihydrolipoyllysine-residue acetyltransferase]-lipoyllysine 2-oxidoreductase (decarboxylating, acceptor-acetylating), EC 1.2.4.1
   Pyruvate + H+, proton + Enzyme N6-(lipoyl)lysine → (R)-N6-(S8-acetyldihydrolipoyl)-L-lysine residue + CO2, carbon dioxide  (chloroplast)
   Genes: ATBla_1_2G33870

11. 2-Acetolactate pyruvate-lyase (carboxylating) (reversible), EC 2.2.1.6
   Pyruvate + 2-(alpha-Hydroxyethyl)thiamine diphosphate → ThPP, Thiamine pyrophosphate + 2-Acetolactate  (chloroplast)
   Genes: ATBla_1_3G44340

12. 2-Acetolactate pyruvate-lyase (carboxylating), EC 2.2.1.6
   ThPP, Thiamine pyrophosphate + 2-Acetolactate → Pyruvate + 2-(alpha-Hydroxyethyl)thiamine diphosphate  (chloroplast)
   Genes: ATBla_1_3G44340

13. (S)-2-Aceto-2-hydroxybutanoate pyruvate-lyase (carboxylating), EC 2.2.1.6
   H+, proton + 2-Oxobutanoate + 2-(alpha-Hydroxyethyl)thiamine diphosphate → ThPP, Thiamine pyrophosphate + (S)-2-Aceto-2-hydroxybutanoate  (chloroplast)
   Genes: ATBla_1_3G44340

14. (S)-2-Aceto-2-hydroxybutanoate pyruvate-lyase (carboxylating) (reversible), EC 2.2.1.6
   ThPP, Thiamine pyrophosphate + (S)-2-Aceto-2-hydroxybutanoate → H+, proton + 2-Oxobutanoate + 2-(alpha-Hydroxyethyl)thiamine diphosphate  (chloroplast)
   Genes: ATBla_1_3G44340

15. GTP:pyruvate 2-O-phosphotransferase, EC 2.7.1.40
   Phosphoenolpyruvate + H+, proton + Guanosine diphosphate → Pyruvate + Guanosine triphosphate  (chloroplast)
   Genes: ATBla_1_1G38960 and ATBla_1_3G32200

16. GTP:pyruvate 2-O-phosphotransferase, EC 2.7.1.40
   Phosphoenolpyruvate + H+, proton + Guanosine diphosphate → Pyruvate + Guanosine triphosphate  (chloroplast)
   Genes: ATBla_1_3G32200 and ATBla_1_5G51680

17. CTP:pyruvate 2-O-phosphotransferase, EC 2.7.1.40
   Phosphoenolpyruvate + H+, proton + CDP → Pyruvate + Cytidine triphosphate  (chloroplast)
   Genes: ATBla_1_1G38960 and ATBla_1_3G32200

18. CTP:D-fructose-6-phosphate 1-phosphotransferase, EC 2.7.1.11
   H+, proton + D-Fructose 6-phosphate + Cytidine triphosphate → CDP + Fructose 1,6-bisphosphate  (chloroplast)
   Genes: ATBla_1_2G22350

19. CTP:pyruvate 2-O-phosphotransferase, EC 2.7.1.40
   Phosphoenolpyruvate + H+, proton + CDP → Pyruvate + Cytidine triphosphate  (chloroplast)
   Genes: ATBla_1_3G32200 and ATBla_1_5G51680

20. CTP:D-fructose-6-phosphate 1-phosphotransferase, EC 2.7.1.11
   H+, proton + D-Fructose 6-phosphate + Cytidine triphosphate → CDP + Fructose 1,6-bisphosphate  (chloroplast)
   Genes: ATBla_1_5G60310

21. UTP:pyruvate 2-O-phosphotransferase, EC 2.7.1.40
   Uridine diphosphate + Phosphoenolpyruvate + H+, proton → Pyruvate + Uridine triphosphate  (chloroplast)
   Genes: ATBla_1_1G38960 and ATBla_1_3G32200

22. UTP:D-fructose-6-phosphate 1-phosphotransferase, EC 2.7.1.11
   Uridine triphosphate + H+, proton + D-Fructose 6-phosphate → Uridine diphosphate + Fructose 1,6-bisphosphate  (chloroplast)
   Genes: ATBla_1_2G22350

23. UTP:pyruvate 2-O-phosphotransferase, EC 2.7.1.40
   Uridine diphosphate + Phosphoenolpyruvate + H+, proton → Pyruvate + Uridine triphosphate  (chloroplast)
   Genes: ATBla_1_3G32200 and ATBla_1_5G51680

24. UTP:D-fructose-6-phosphate 1-phosphotransferase, EC 2.7.1.11
   Uridine triphosphate + H+, proton + D-Fructose 6-phosphate → Uridine diphosphate + Fructose 1,6-bisphosphate  (chloroplast)
   Genes: ATBla_1_5G60310

25. ITP:pyruvate 2-O-phosphotransferase, EC 2.7.1.40
   Phosphoenolpyruvate + 2 H+, proton + IDP → Pyruvate + ITP  (chloroplast)
   Genes: ATBla_1_3G32200 and ATBla_1_5G51680

26. ITP:D-fructose-6-phosphate 1-phosphotransferase, EC 2.7.1.11
   ITP + D-Fructose 6-phosphate → IDP + Fructose 1,6-bisphosphate  (chloroplast)
   Genes: ATBla_1_2G22350

27. ITP:D-fructose-6-phosphate 1-phosphotransferase, EC 2.7.1.11
   ITP + D-Fructose 6-phosphate → IDP + Fructose 1,6-bisphosphate  (chloroplast)
   Genes: ATBla_1_5G60310

28. ATP:D-fructose 6-phosphotransferase
   Adenosine 5-triphosphate + H+, proton + D-Fructose → Adenosine 5-diphosphate + D-Fructose 6-phosphate  (chloroplast)
   Genes: ATBla_1_1G58990
   Note: Imported from aragem model, gpr from Uniprot

29. ADP:D-ribose-5-phosphate adenylyltransferase
   Adenosine 5-diphosphate + 3 H+, proton + D-Ribose 5-phosphate → Orthophosphate + ADP-ribose  (chloroplast)
   Note: Evidence and GPR from Uniprot or BRENDA

30. beta-D-Glucose 6-phosphate ketol-isomerase (reversible), EC 5.3.1.9
   D-Fructose 6-phosphate → 2 H+, proton + beta-D-glucose 6-phosphate  (chloroplast)
   Genes: ATBla_1_4G31460

31. dATP:pyruvate 2-O-phosphotransferase, EC 2.7.1.40
   Phosphoenolpyruvate + H+, proton + dADP → Pyruvate + dATP  (chloroplast)
   Genes: ATBla_1_1G38960 and ATBla_1_3G32200

32. dATP:pyruvate 2-O-phosphotransferase, EC 2.7.1.40
   Phosphoenolpyruvate + H+, proton + dADP → Pyruvate + dATP  (chloroplast)
   Genes: ATBla_1_3G32200 and ATBla_1_5G51680

33. D-amino-acid:oxygen oxidoreductase (deaminating)
   H2O, water + O2, oxygen + H+, proton + D-Amino acid → Hydrogen peroxide + 2-Oxo acid + Ammonia  (chloroplast)
   Note: Evidence and GPR from Uniprot or BRENDA

34. phenylpyruvate:oxygen oxidoreductase (hydroxylating,decarboxylating)
   O2, oxygen + H+, proton + Phenylpyruvate → 2-Hydroxyphenylacetate + CO2, carbon dioxide  (chloroplast)
   Note: Evidence and GPR from Uniprot or BRENDA

35. L-glutamine:phenylpyruvate aminotransferase
   Glutamine + H+, proton + Phenylpyruvate → 2-Oxoglutaramate + Phenylalanine  (chloroplast)
   Note: Evidence and GPR from Uniprot or BRENDA

36. L-glutamine:phenylpyruvate aminotransferase (reversible)
   2-Oxoglutaramate + Phenylalanine → Glutamine + H+, proton + Phenylpyruvate  (chloroplast)
   Note: Evidence and GPR from Uniprot or BRENDA

37. phenylpyruvate keto-enol-isomerase
   H+, proton + Phenylpyruvate → 2-Hydroxy-3-phenylpropenoate  (chloroplast)
   Note: Evidence and GPR from Uniprot or BRENDA

38. phenylpyruvate keto-enol-isomerase (reversible)
   2-Hydroxy-3-phenylpropenoate → H+, proton + Phenylpyruvate  (chloroplast)
   Note: Evidence and GPR from Uniprot or BRENDA

39. 5,10-Methenyltetrahydrofolate 5-hydrolase (decyclizing) (reversible), EC 3.5.4.9
   H+, proton + 10-Formyltetrahydrofolate → H2O, water + 5,10-Methenyltetrahydrofolate  (chloroplast)
   Genes: ATBla_1_4G10640

40. sucrose alpha-glucohydrolase
   H2O, water + Sucrose → alpha-D-Glucose + beta-D-Fructose  (chloroplast)
   Genes: ATBla_1_5G29380
   Note: Imported from aragem model, gpr from Uniprot

41. sugar-phosphate phosphohydrolase
   H2O, water + Sugar phosphate → Orthophosphate + Sugar  (chloroplast)
   Note: Evidence and GPR from Uniprot or BRENDA

42. L-histidinol:NAD+ oxidoreductase
   H2O, water + L-histidinol + 2 NAD+ → 2 NADH + 2 H+, proton + L-Histidine  (chloroplast)
   Note: Imported from aragem model, gpr from Uniprot

43. dGTP:pyruvate 2-O-phosphotransferase
   Phosphoenolpyruvate + 2 H+, proton + dGDP → Pyruvate + dGTP  (chloroplast)
   Genes: ATBla_1_1G38960 and ATBla_1_3G32200

44. dGTP:pyruvate 2-O-phosphotransferase
   Phosphoenolpyruvate + 2 H+, proton + dGDP → Pyruvate + dGTP  (chloroplast)
   Genes: ATBla_1_3G32200 and ATBla_1_5G51680

45. NADPH:oxidized-thioredoxin oxidoreductase
   NADPH + H+, proton + Thioredoxin disulfide → NADP+ + Thioredoxin  (chloroplast)
   Genes: ATBla_1_2G40820

46. O3-acetyl-L-serine:thiosulfate 2-amino-2-carboxyethyltransferase (reducing, L-cysteine-forming);
   Thiosulfate + Thioredoxin + O-Acetyl-L-serine → Acetate + 2 H+, proton + Sulfite + Cysteine + Thioredoxin disulfide  (chloroplast)
   Genes: ATBla_1_2G42960

47. O3-acetyl-L-serine:thiosulfate 2-amino-2-carboxyethyltransferase (reducing, L-cysteine-forming); (reversible)
   Acetate + 2 H+, proton + Sulfite + Cysteine + Thioredoxin disulfide → Thiosulfate + Thioredoxin + O-Acetyl-L-serine  (chloroplast)
   Genes: ATBla_1_2G42960

48. D-O-Phosphoserine phosphohydrolase (reversible)
   Orthophosphate + 2 H+, proton + D-Serine → H2O, water + O-Phospho-D-serine  (chloroplast)
   Genes: ATBla_1_1G27280

49. 5,10-Methenyltetrahydrofolate 5-hydrolase (decyclizing), EC 3.5.4.9
   H2O, water + 5,10-Methenyltetrahydrofolate → H+, proton + 10-Formyltetrahydrofolate  (chloroplast)
   Genes: ATBla_1_4G10640

50. cinnamyl-alcohol:NADP+ oxidoreductase
   NADPH + H+, proton + Cinnamaldehyde → NADP+ + Cinnamyl alcohol  (chloroplast)
   Note: Evidence and GPR from Uniprot or BRENDA

51. cinnamyl-alcohol:NADP+ oxidoreductase (reversible)
   NADP+ + Cinnamyl alcohol → NADPH + H+, proton + Cinnamaldehyde  (chloroplast)
   Note: Evidence and GPR from Uniprot or BRENDA

52. beta-D-Glucose 6-phosphate ketol-isomerase, EC 5.3.1.9
   2 H+, proton + beta-D-glucose 6-phosphate → D-Fructose 6-phosphate  (chloroplast)
   Genes: ATBla_1_4G31460

53. N,N-dimethylaniline,NADPH:oxygen oxidoreductase (N-oxide-forming)
   NADPH + O2, oxygen + H+, proton + N,N-Dimethylaniline → H2O, water + NADP+ + N,N-Dimethylaniline N-oxide  (chloroplast)
   Genes: ATBla_1_3G26110
   Note: Evidence and GPR from Uniprot or BRENDA

54. D-O-Phosphoserine phosphohydrolase
   H2O, water + O-Phospho-D-serine → Orthophosphate + 2 H+, proton + D-Serine  (chloroplast)
   Genes: ATBla_1_1G27280

55. N,N-dimethylaniline,NADPH:oxygen oxidoreductase (N-oxide-forming)
   NADPH + O2, oxygen + H+, proton + N,N-Dimethylaniline → H2O, water + NADP+ + N,N-Dimethylaniline N-oxide  (chloroplast)
   Genes: ATBla_1_4G23250
   Note: Evidence and GPR from Uniprot or BRENDA

56. 2-Carboxy-D-arabinitol-1-phosphate 1-phosphohydrolase
   H2O, water + 2-Carboxy-D-arabinitol 1-phosphate → Orthophosphate + 2 H+, proton + 2-Carboxy-D-arabinitol  (chloroplast)
   Genes: ATBla_1_5G29480

57. 2-Carboxy-D-arabinitol-1-phosphate 1-phosphohydrolase (reversible)
   Orthophosphate + 2 H+, proton + 2-Carboxy-D-arabinitol → H2O, water + 2-Carboxy-D-arabinitol 1-phosphate  (chloroplast)
   Genes: ATBla_1_5G29480

58. 2-alpha-L-fucopyranosyl-beta-D-galactoside fucohydrolase
   H2O, water + Methyl-2-alpha-L-fucopyranosyl-beta-D-galactoside → L-Fucose + Methyl beta-D-galactoside  (chloroplast)
   Note: Evidence and GPR from Uniprot or BRENDA

59. rxn03005
   H2O, water + 5,10-Methenyltetrahydrofolate + 5-phosphoribosylglycineamide → 2 H+, proton + 5,6,7,8-Tetrahydrofolate + 5-phosphoribosyl-formylglycinamide  (chloroplast)
   Genes: ATBla_1_1G37920
   Note: Imported from aragem model, gpr from Uniprot

60. ATP:adenylylsulfate 3'-phosphotransferase
   Adenosine 5-triphosphate + H+, proton + Adenylyl selenate → Adenosine 5-diphosphate + 3'-Phosphoadenylyl selenate  (chloroplast)
   Genes: ATBla_1_2G15760
   Note: Imported from aragem model, gpr from Uniprot

61. rxn11637
   NADPH + 3'-Phosphoadenylyl selenate → NADP+ + Adenosine 3',5'-bisphosphate + H+, proton + Selenite  (chloroplast)
   Note: Evidence and GPR from Uniprot or BRENDA

62. Formyl-L-methionyl peptide amidohydrolase (reversible)
   Formate + H+, proton + Methionyl peptide → H2O, water + Formyl-L-methionyl peptide  (chloroplast)
   Genes: ATBla_1_5G22580

63. Formyl-L-methionyl peptide amidohydrolase
   H2O, water + Formyl-L-methionyl peptide → Formate + H+, proton + Methionyl peptide  (chloroplast)
   Genes: ATBla_1_5G22580

64. 3-methylbutanol:NAD(P) oxidoreductase (reversible)
   NADH + H+, proton + 3-Methylbutanal → 3-Methylbutanol + NAD+  (chloroplast)
   Genes: ATBla_1_1G32610
   Note: Evidence and GPR from Uniprot or BRENDA

65. 3-methylbutanol:NAD(P) oxidoreductase
   3-Methylbutanol + NAD+ → NADH + H+, proton + 3-Methylbutanal  (chloroplast)
   Genes: ATBla_1_1G32610
   Note: Evidence and GPR from Uniprot or BRENDA

66. 5,6-dihydro-5-fluorouracil:NADP+ 5-oxidoreductase
   NADPH + H+, proton + 5-FU → NADP+ + 5,6-Dihydro-5-fluorouracil  (chloroplast)
   Genes: ATBla_1_3G26990

67. 5,6-dihydro-5-fluorouracil:NADP+ 5-oxidoreductase (reversible)
   NADP+ + 5,6-Dihydro-5-fluorouracil → NADPH + H+, proton + 5-FU  (chloroplast)
   Genes: ATBla_1_3G26990

68. 4-glutathionyl cyclophosphamide hydrolase
   Glutathione + H+, proton + Aldophosphamide → H2O, water + 4-Glutathionyl cyclophosphamide  (chloroplast)
   Genes: ATBla_1_2G46900
   Note: Imported from aragem model, gpr from Uniprot

69. glutathione: 5-HPETE oxidoreductase (reversible)
   H2O, water + Glutathione disulfide + 5(S)-HETE → 2 Glutathione + 5(S)-HPETE  (chloroplast)
   Genes: ATBla_1_2G24650

70. glutathione: 5-HPETE oxidoreductase
   2 Glutathione + 5(S)-HPETE → H2O, water + Glutathione disulfide + 5(S)-HETE  (chloroplast)
   Genes: ATBla_1_2G24650

71. glutathione: 15-HPETE oxidoreductase (reversible)
   H2O, water + Glutathione disulfide + (15S)-15-Hydroxy-5,8,11-cis-13-trans-eicosatetraenoate → 2 Glutathione + 15(S)-HPETE  (chloroplast)
   Genes: ATBla_1_2G24650

72. glutathione: 15-HPETE oxidoreductase
   2 Glutathione + 15(S)-HPETE → H2O, water + Glutathione disulfide + (15S)-15-Hydroxy-5,8,11-cis-13-trans-eicosatetraenoate  (chloroplast)
   Genes: ATBla_1_2G24650

73. fatty acylamide amidohydrolase
   H2O, water + Anandamide → Ethanolamine + Arachidonate  (chloroplast)
   Note: Evidence and GPR from Uniprot or BRENDA

74. NADH phosphohydrolase
   H2O, water + NADH → Adenosine 5-monophosphate + NMNH  (chloroplast)
   Genes: ATBla_1_5G27770
   Note: Imported from aragem model, gpr from Uniprot

75. O-acetyl-ADP-D-ribose carboxylesterase
   H2O, water + O-Acetyl-ADP-ribose → Acetate + H+, proton + ADP-ribose  (chloroplast)
   Note: Evidence and GPR from Uniprot or BRENDA

76. 4-glutathionyl cyclophosphamide hydrolase
   Glutathione + H+, proton + Aldophosphamide → H2O, water + 4-Glutathionyl cyclophosphamide  (chloroplast)
   Genes: ATBla_1_3G50620
   Note: Imported from aragem model, gpr from Uniprot

77. ferredoxin:thioredoxin disulfide oxidoreductase
   2 H+, proton + 2 Reduced ferredoxin + Thioredoxin disulfide → 2 Oxidized ferredoxin + Thioredoxin  (chloroplast)
   Genes: ATBla_1_2G13110

78. magnesium-protoporphyrin-IX 13-monomethyl ester,NADPH:oxygen oxidoreductase (hydroxylating)
   3 NADPH + 3 O2, oxygen + 2 H+, proton + Magnesium protoporphyrin monomethyl ester → 5 H2O, water + 3 NADP+ + Divinylprotochlorophyllide  (chloroplast)
   Genes: ATBla_1_3G52390
   Note: Imported from aragem model, gpr from Uniprot

79. L-glutamate:ferredoxin oxidoreductase (deaminating), EC 1.4.7.1
   alpha-Ketoglutarate, 2-Oxoglutarate + 2 H+, proton + 2 Reduced ferredoxin + Ammonia → H2O, water + Glutamate + 2 Oxidized ferredoxin  (chloroplast)
   Genes: ATBla_1_2G40390

80. L-glutamate:ferredoxin oxidoreductase (deaminating), EC 1.4.7.1
   alpha-Ketoglutarate, 2-Oxoglutarate + 2 H+, proton + 2 Reduced ferredoxin + Ammonia → H2O, water + Glutamate + 2 Oxidized ferredoxin  (chloroplast)
   Genes: ATBla_1_5G13020

81. L-glutamate:ferredoxin oxidoreductase (deaminating), EC 1.4.7.1
   alpha-Ketoglutarate, 2-Oxoglutarate + 2 H+, proton + 2 Reduced ferredoxin + Ammonia → H2O, water + Glutamate + 2 Oxidized ferredoxin  (chloroplast)
   Genes: ATBla_1_5G52220

82. tRNA (N6-dimethylallyladenosine):sulfur-donor,S-adenosyl-L-methionine C2-methylthiotransferase (reversible), EC 2.8.4.3
   NADP+ + L-Methionine + H+, proton + 5'-Deoxyadenosine + 2-Methylthio-N6-dimethylallyladenine in tRNA + Adenosylhomocysteine → NADPH + tRNA containing 6-isopentenyladenosine + Sulfur donor + 2 S-Adenosylmethionine  (chloroplast)
   Genes: ATBla_1_4G43290

83. tRNA (N6-dimethylallyladenosine):sulfur-donor,S-adenosyl-L-methionine C2-methylthiotransferase, EC 2.8.4.3
   NADPH + tRNA containing 6-isopentenyladenosine + Sulfur donor + 2 S-Adenosylmethionine → NADP+ + L-Methionine + H+, proton + 5'-Deoxyadenosine + 2-Methylthio-N6-dimethylallyladenine in tRNA + Adenosylhomocysteine  (chloroplast)
   Genes: ATBla_1_4G43290

84. (reversible), EC 2.8.4.3
   NADP+ + L-Methionine + 5'-Deoxyadenosine + 2-Thio-N6-dimethylallyladenine in tRNA → NADPH + tRNA containing 6-isopentenyladenosine + Sulfur donor + S-Adenosylmethionine  (chloroplast)
   Genes: ATBla_1_4G43290

85. R10646, EC 2.8.4.3
   NADPH + tRNA containing 6-isopentenyladenosine + Sulfur donor + S-Adenosylmethionine → NADP+ + L-Methionine + 5'-Deoxyadenosine + 2-Thio-N6-dimethylallyladenine in tRNA  (chloroplast)
   Genes: ATBla_1_4G43290

86. R10647, EC 2.8.4.3
   2-Thio-N6-dimethylallyladenine in tRNA + S-Adenosylmethionine → H+, proton + 2-Methylthio-N6-dimethylallyladenine in tRNA + Adenosylhomocysteine  (chloroplast)
   Genes: ATBla_1_4G43290

87. (reversible), EC 2.8.4.3
   H+, proton + 2-Methylthio-N6-dimethylallyladenine in tRNA + Adenosylhomocysteine → 2-Thio-N6-dimethylallyladenine in tRNA + S-Adenosylmethionine  (chloroplast)
   Genes: ATBla_1_4G43290

88. adomet-dependent methyltransferase, EC 2.1.1.-
   Tetrahydropteroyltri-L-glutamate + S-Adenosylmethionine → H+, proton + 5-Methyltetrahydropteroyltri-L-glutamate + Adenosylhomocysteine  (chloroplast)
   Note: see doi.org/10.1074/jbc.M313250200

89. ATP:HCO3- phosphotransferase, EC 6.3.5.5
   Adenosine 5-triphosphate + 2 H+, proton + Bicarbonate → Adenosine 5-diphosphate + Carboxyphosphate  (chloroplast)
   Genes: ATBla_1_1G36610

90. R10949_EXP_1, EC 6.3.5.5
   Carboxyphosphate + Ammonia → Orthophosphate + 3 H+, proton + Carbamate  (chloroplast)
   Genes: ATBla_1_1G36610

91. ATP:HCO3- phosphotransferase, EC 6.3.5.5
   Adenosine 5-triphosphate + 2 H+, proton + Bicarbonate → Adenosine 5-diphosphate + Carboxyphosphate  (chloroplast)
   Genes: ATBla_1_3G36820

92. R10949_EXP_2, EC 6.3.5.5
   Carboxyphosphate + Ammonia → Orthophosphate + 3 H+, proton + Carbamate  (chloroplast)
   Genes: ATBla_1_3G36820

93. R11227
   O2, oxygen + 2 H+, proton + 2 Reduced ferredoxin + Pheophorbide a → H2O, water + 2 Oxidized ferredoxin + Epoxypheophorbide a  (chloroplast)
   Genes: ATBla_1_3G41040
   Note: Imported from aragem model, gpr from Uniprot

94. adomet-dependent methyltransferase (reversible), EC 2.1.1.-
   H+, proton + 5-Methyltetrahydropteroyltri-L-glutamate + Adenosylhomocysteine → Tetrahydropteroyltri-L-glutamate + S-Adenosylmethionine  (chloroplast)
   Note: see doi.org/10.1074/jbc.M313250200

95. L-cysteine:sulfur-acceptor sulfurtransferase, EC 2.8.1.7
   Cysteine + [Protein]-L-cysteine → L-Alanine + [Protein]-S-sulfanyl-L-cysteine  (chloroplast)
   Genes: ATBla_1_1G17360

96. L-cysteine:sulfur-acceptor sulfurtransferase (reversible), EC 2.8.1.7
   L-Alanine + [Protein]-S-sulfanyl-L-cysteine → Cysteine + [Protein]-L-cysteine  (chloroplast)
   Genes: ATBla_1_1G17360

97. [enzyme]-S-sulfanylcysteine:sulfur-acceptor sulfurtransferase, EC 2.8.1.7
   [Protein]-L-cysteine + [Enzyme]-S-sulfanylcysteine → [Enzyme]-cysteine + [Protein]-S-sulfanyl-L-cysteine  (chloroplast)
   Genes: ATBla_1_1G17360

98. [enzyme]-S-sulfanylcysteine:sulfur-acceptor sulfurtransferase (reversible), EC 2.8.1.7
   [Enzyme]-cysteine + [Protein]-S-sulfanyl-L-cysteine → [Protein]-L-cysteine + [Enzyme]-S-sulfanylcysteine  (chloroplast)
   Genes: ATBla_1_1G17360

99. 5,10-methylenetetrahydrofolate:NADP+ oxidoreductase (reversible), EC 1.5.1.5
   NADPH + 5,10-Methenyltetrahydrofolate → NADP+ + 5,10-Methylenetetrahydrofolate  (chloroplast)
   Genes: ATBla_1_4G10640

100. 5,10-methylenetetrahydrofolate:NADP+ oxidoreductase, EC 1.5.1.5
   NADP+ + 5,10-Methylenetetrahydrofolate → NADPH + 5,10-Methenyltetrahydrofolate  (chloroplast)
   Genes: ATBla_1_4G10640

101. 2-acetolactate methylmutase
   2-Acetolactate → 3-Hydroxy-3-methyl-2-oxobutanoic acid  (chloroplast)
   Note: Evidence and GPR from Uniprot or BRENDA

102. 4-coumaroyl-CoA:agmatine N4-coumaroyltransferase
   Agmatine + p-Coumaroyl-CoA → 4 H+, proton + p-Coumaroylagmatine + CoA  (chloroplast)
   Note: Evidence and GPR from Uniprot or BRENDA

103. 4-hydroxy-2-oxo-heptandioate succinate-semialdehyde-lyase (pyruvate-forming)
   4-Hydroxy-2-oxo-heptanedioate → Pyruvate + H+, proton + Succinate semialdehyde  (chloroplast)
   Note: Evidence and GPR from Uniprot or BRENDA

104. acetyl-CoA:kanamycin-B N6'-acetyltransferase
   [FA0705] CoA 2:0 [Acetyl coenzyme A] + Kanamycin B → N6'-Acetylkanamycin-B + CoA  (chloroplast)
   Note: Evidence and GPR from Uniprot or BRENDA

105. valine:(S)-3-methyl-2-oxopentanoate aminotransferase
   L-Valine + (S)-3-Methyl-2-oxopentanoic acid → H+, proton + L-Isoleucine + 3-Methyl-2-oxobutanoate  (chloroplast)
   Note: Evidence and GPR from Uniprot or BRENDA

106. (5Z,13E)-(15S)-9alpha,11alpha-epidioxy-15-hydroxyprosta-5,13- dienoate E-isomerase
   Prostaglandin H2 → Prostaglandin E2  (chloroplast)
   Note: Evidence and GPR from Uniprot or BRENDA

107. (5Z,13E)-(15S)-9alpha,11alpha-epidioxy-15-hydroxyprosta-5,13-thromboxane-A2-isomerase
   Prostaglandin H2 → Thromboxane A2  (chloroplast)
   Note: Evidence and GPR from Uniprot or BRENDA

108. benzoyl-CoA:anthranilate N-benzoyltransferase
   Anthranilate + Benzoyl-CoA → 3 H+, proton + N-Benzoylanthranilate + CoA  (chloroplast)
   Note: Evidence and GPR from Uniprot or BRENDA

109. 1-palmitoylglycerol-3-phosphate:NADP+ oxidoreductase
   NADP+ + 1-Palmitoylglycerol 3-phosphate → NADPH + H+, proton + Palmitoylglycerone phosphate  (chloroplast)
   Note: Evidence and GPR from Uniprot or BRENDA

110. UDPglucose:salicyl-alcohol beta-D-glucosyltransferase
   UDP-Glucose + Salicyl alcohol → Uridine diphosphate + H+, proton + Salicin  (chloroplast)
   Note: Evidence and GPR from Uniprot or BRENDA

111. UDPglucose:scopoletin O-beta-D-glucosyltransferase
   UDP-Glucose + Scopoletin → Uridine diphosphate + H+, proton + Scopolin  (chloroplast)
   Note: Evidence and GPR from Uniprot or BRENDA

112. 4a-hydroxytetrahydrobiopterin hydro-lyase
   4a-Hydroxytetrahydrobiopterin → H2O, water + Dihydrobiopterin  (chloroplast)
   Genes: ATBla_1_5G49950
   Note: Evidence and GPR from Uniprot or BRENDA

113. rxn03567
   cis-2,3-Dihydrodiol 1,1,1-trichloro-2,2-bis(4'-chlorophenyl)ethane + NAD+ → NADH + H+, proton + 2,3-Dihydroxy-1,1,1-trichloro-2,2-bis(4'-chlorophenyl)ethane  (chloroplast)
   Genes: ATBla_1_1G12540
   Note: Imported from aragem model, gpr from Uniprot

114. rxn03567
   cis-2,3-Dihydrodiol 1,1,1-trichloro-2,2-bis(4'-chlorophenyl)ethane + NAD+ → NADH + H+, proton + 2,3-Dihydroxy-1,1,1-trichloro-2,2-bis(4'-chlorophenyl)ethane  (chloroplast)
   Genes: ATBla_1_1G24490
   Note: Imported from aragem model, gpr from Uniprot

115. rxn03567
   cis-2,3-Dihydrodiol 1,1,1-trichloro-2,2-bis(4'-chlorophenyl)ethane + NAD+ → NADH + H+, proton + 2,3-Dihydroxy-1,1,1-trichloro-2,2-bis(4'-chlorophenyl)ethane  (chloroplast)
   Genes: ATBla_1_1G32000
   Note: Imported from aragem model, gpr from Uniprot

116. rxn03567
   cis-2,3-Dihydrodiol 1,1,1-trichloro-2,2-bis(4'-chlorophenyl)ethane + NAD+ → NADH + H+, proton + 2,3-Dihydroxy-1,1,1-trichloro-2,2-bis(4'-chlorophenyl)ethane  (chloroplast)
   Genes: ATBla_1_1G66620
   Note: Imported from aragem model, gpr from Uniprot

117. rxn03567
   cis-2,3-Dihydrodiol 1,1,1-trichloro-2,2-bis(4'-chlorophenyl)ethane + NAD+ → NADH + H+, proton + 2,3-Dihydroxy-1,1,1-trichloro-2,2-bis(4'-chlorophenyl)ethane  (chloroplast)
   Genes: ATBla_1_3G26990
   Note: Imported from aragem model, gpr from Uniprot

118. rxn03567
   cis-2,3-Dihydrodiol 1,1,1-trichloro-2,2-bis(4'-chlorophenyl)ethane + NAD+ → NADH + H+, proton + 2,3-Dihydroxy-1,1,1-trichloro-2,2-bis(4'-chlorophenyl)ethane  (chloroplast)
   Genes: ATBla_1_4G34340
   Note: Imported from aragem model, gpr from Uniprot

119. rxn03567
   cis-2,3-Dihydrodiol 1,1,1-trichloro-2,2-bis(4'-chlorophenyl)ethane + NAD+ → NADH + H+, proton + 2,3-Dihydroxy-1,1,1-trichloro-2,2-bis(4'-chlorophenyl)ethane  (chloroplast)
   Genes: ATBla_1_5G26390
   Note: Imported from aragem model, gpr from Uniprot

120. rxn03567
   cis-2,3-Dihydrodiol 1,1,1-trichloro-2,2-bis(4'-chlorophenyl)ethane + NAD+ → NADH + H+, proton + 2,3-Dihydroxy-1,1,1-trichloro-2,2-bis(4'-chlorophenyl)ethane  (chloroplast)
   Genes: ATBla_1_5G52980
   Note: Imported from aragem model, gpr from Uniprot

121. rxn03568
   NADP+ + cis-2,3-Dihydrodiol 1,1,1-trichloro-2,2-bis(4'-chlorophenyl)ethane → NADPH + H+, proton + 2,3-Dihydroxy-1,1,1-trichloro-2,2-bis(4'-chlorophenyl)ethane  (chloroplast)
   Genes: ATBla_1_1G12540
   Note: Imported from aragem model, gpr from Uniprot

122. rxn03568
   NADP+ + cis-2,3-Dihydrodiol 1,1,1-trichloro-2,2-bis(4'-chlorophenyl)ethane → NADPH + H+, proton + 2,3-Dihydroxy-1,1,1-trichloro-2,2-bis(4'-chlorophenyl)ethane  (chloroplast)
   Genes: ATBla_1_1G24490
   Note: Imported from aragem model, gpr from Uniprot

123. rxn03568
   NADP+ + cis-2,3-Dihydrodiol 1,1,1-trichloro-2,2-bis(4'-chlorophenyl)ethane → NADPH + H+, proton + 2,3-Dihydroxy-1,1,1-trichloro-2,2-bis(4'-chlorophenyl)ethane  (chloroplast)
   Genes: ATBla_1_1G32000
   Note: Imported from aragem model, gpr from Uniprot

124. rxn03568
   NADP+ + cis-2,3-Dihydrodiol 1,1,1-trichloro-2,2-bis(4'-chlorophenyl)ethane → NADPH + H+, proton + 2,3-Dihydroxy-1,1,1-trichloro-2,2-bis(4'-chlorophenyl)ethane  (chloroplast)
   Genes: ATBla_1_1G66620
   Note: Imported from aragem model, gpr from Uniprot

125. rxn03568
   NADP+ + cis-2,3-Dihydrodiol 1,1,1-trichloro-2,2-bis(4'-chlorophenyl)ethane → NADPH + H+, proton + 2,3-Dihydroxy-1,1,1-trichloro-2,2-bis(4'-chlorophenyl)ethane  (chloroplast)
   Genes: ATBla_1_3G26990
   Note: Imported from aragem model, gpr from Uniprot

126. rxn03568
   NADP+ + cis-2,3-Dihydrodiol 1,1,1-trichloro-2,2-bis(4'-chlorophenyl)ethane → NADPH + H+, proton + 2,3-Dihydroxy-1,1,1-trichloro-2,2-bis(4'-chlorophenyl)ethane  (chloroplast)
   Genes: ATBla_1_4G34340
   Note: Imported from aragem model, gpr from Uniprot

127. rxn03568
   NADP+ + cis-2,3-Dihydrodiol 1,1,1-trichloro-2,2-bis(4'-chlorophenyl)ethane → NADPH + H+, proton + 2,3-Dihydroxy-1,1,1-trichloro-2,2-bis(4'-chlorophenyl)ethane  (chloroplast)
   Genes: ATBla_1_5G26390
   Note: Imported from aragem model, gpr from Uniprot

128. rxn03568
   NADP+ + cis-2,3-Dihydrodiol 1,1,1-trichloro-2,2-bis(4'-chlorophenyl)ethane → NADPH + H+, proton + 2,3-Dihydroxy-1,1,1-trichloro-2,2-bis(4'-chlorophenyl)ethane  (chloroplast)
   Genes: ATBla_1_5G52980
   Note: Imported from aragem model, gpr from Uniprot

129. R07510
   15-cis-Phytoene → 9,9'-dicis-zeta-Carotene  (chloroplast)
   Genes: ATBla_1_4G26370
   Note: Imported from aragem model, gpr from Uniprot

130. geranylgeranyl-diphosphate:geranylgeranyl-diphosphate geranylgeranyltransferase
   2 Geranylgeranyl_diphosphate → 2 Diphosphate, Pyrophosphate + all-trans-Phytoene  (chloroplast)
   Genes: ATBla_1_5G24990
   Note: Imported from aragem model, gpr from Uniprot

131. rxn12008
   Diphosphate, Pyrophosphate + all-trans-Octaprenyl diphosphate → [PR0101] Isopentenyl_diphosphate + all-trans-Heptaprenyl diphosphate  (chloroplast)
   Genes: ATBla_1_2G18760
   Note: Imported from aragem model, gpr from Uniprot

132. trans-hexaprenyltranstransferase
   [PR0101] Isopentenyl_diphosphate + all-trans-Hexaprenyl diphosphate → Diphosphate, Pyrophosphate + all-trans-Heptaprenyl diphosphate  (chloroplast)
   Genes: ATBla_1_2G18760
   Note: Imported from aragem model, gpr from Uniprot

133. rxn12008
   Diphosphate, Pyrophosphate + all-trans-Octaprenyl diphosphate → [PR0101] Isopentenyl_diphosphate + all-trans-Heptaprenyl diphosphate  (chloroplast)
   Genes: ATBla_1_3G23590
   Note: Imported from aragem model, gpr from Uniprot

134. trans-hexaprenyltranstransferase
   [PR0101] Isopentenyl_diphosphate + all-trans-Hexaprenyl diphosphate → Diphosphate, Pyrophosphate + all-trans-Heptaprenyl diphosphate  (chloroplast)
   Genes: ATBla_1_3G23590
   Note: Imported from aragem model, gpr from Uniprot

135. rxn12008
   Diphosphate, Pyrophosphate + all-trans-Octaprenyl diphosphate → [PR0101] Isopentenyl_diphosphate + all-trans-Heptaprenyl diphosphate  (chloroplast)
   Genes: ATBla_1_3G23620
   Note: Imported from aragem model, gpr from Uniprot

136. trans-hexaprenyltranstransferase
   [PR0101] Isopentenyl_diphosphate + all-trans-Hexaprenyl diphosphate → Diphosphate, Pyrophosphate + all-trans-Heptaprenyl diphosphate  (chloroplast)
   Genes: ATBla_1_3G23620
   Note: Imported from aragem model, gpr from Uniprot

137. rxn12008
   Diphosphate, Pyrophosphate + all-trans-Octaprenyl diphosphate → [PR0101] Isopentenyl_diphosphate + all-trans-Heptaprenyl diphosphate  (chloroplast)
   Genes: ATBla_1_3G38310
   Note: Imported from aragem model, gpr from Uniprot

138. trans-hexaprenyltranstransferase
   [PR0101] Isopentenyl_diphosphate + all-trans-Hexaprenyl diphosphate → Diphosphate, Pyrophosphate + all-trans-Heptaprenyl diphosphate  (chloroplast)
   Genes: ATBla_1_3G38310
   Note: Imported from aragem model, gpr from Uniprot

139. rxn12008
   Diphosphate, Pyrophosphate + all-trans-Octaprenyl diphosphate → [PR0101] Isopentenyl_diphosphate + all-trans-Heptaprenyl diphosphate  (chloroplast)
   Genes: ATBla_1_4G43670
   Note: Imported from aragem model, gpr from Uniprot

140. trans-hexaprenyltranstransferase
   [PR0101] Isopentenyl_diphosphate + all-trans-Hexaprenyl diphosphate → Diphosphate, Pyrophosphate + all-trans-Heptaprenyl diphosphate  (chloroplast)
   Genes: ATBla_1_4G43670
   Note: Imported from aragem model, gpr from Uniprot

141. PPTT
   [PR0101] Isopentenyl_diphosphate + all-trans-Pentaprenyl diphosphate → Diphosphate, Pyrophosphate + all-trans-Hexaprenyl diphosphate  (chloroplast)
   Genes: ATBla_1_2G18760
   Note: Imported from aragem model, gpr from Uniprot

142. PPTT
   [PR0101] Isopentenyl_diphosphate + all-trans-Pentaprenyl diphosphate → Diphosphate, Pyrophosphate + all-trans-Hexaprenyl diphosphate  (chloroplast)
   Genes: ATBla_1_3G23590
   Note: Imported from aragem model, gpr from Uniprot